AGORA2 Helicobacter pylori Puno120: Glycerophospholipid metabolism (part 2 of 2)
Organism: Helicobacter pylori Puno120
149 reactions and 32 genes.
Reactions are grouped by the subsystem they have in other AGORA2 strains.

81. Phosphatidylserine decarboxylase (n-C18:1) (PSD181), EC 4.1.1.65
   H+ + phosphatidylserine (dioctadec-11-enoyl, n-C18:1) => CO2 + phosphatidylethanolamine (dioctadec-11-enoyl, n-C18:1)  (cytoplasm)
   Genes: WP_000226195.1
   MetaNetX MNXR69807

82. anteisopentadecanoyl-glycerol-3-phosphate O-acyltransferase (G3PATAI15), EC 2.3.1.15
   fa4coa,Anteiso-C15:0 CoA Anteisopentadecanoyl-CoA + Glycerol 3-phosphate + H+ => 1-anteisopentadecanoyl-sn-glycerol 3-phosphate (12-methyl-tetradecanoyl, anteiso-C15) + CoA  (cytoplasm)
   Genes: WP_041200355.1 or (HPPN120_RS07140 and HPPN120_RS00980)
   MetaNetX MNXR28666

83. anteisopentadecanoyl-1-acylglycerol-3-phosphate O-acyltransferase (ACOAAGPATAI15), EC 2.3.1.51
   1-anteisopentadecanoyl-sn-glycerol 3-phosphate (12-methyl-tetradecanoyl, anteiso-C15) + fa4coa,Anteiso-C15:0 CoA Anteisopentadecanoyl-CoA => CoA + H+ + 1,2-dianteisopentadecanoyl-sn-glycerol 3-phosphate (12-methyl-tetradecanoyl, anteiso-C15)  (cytoplasm)
   Genes: WP_000841294.1 or HPPN120_RS06410
   MetaNetX MNXR28675

84. anteisopentadecanoyl-phosphatidate cytidylyltransferase (DASYNAI15), EC 2.7.7.41
   CTP + H+ + 1,2-dianteisopentadecanoyl-sn-glycerol 3-phosphate (12-methyl-tetradecanoyl, anteiso-C15) => CDP-1,2-dianteisopentadecanoylglycerol (12-methyl-tetradecanoyl, anteiso-C15) + Diphosphate  (cytoplasm)
   Genes: HPPN120_RS01050 or WP_000656930.1
   MetaNetX MNXR80505

85. anteisopentadecanoyl-CDPdiacylglycerolsn-glycerol-3-phosphate 3-phosphatidyltransferase (PGSAAI15), EC 2.7.8.5
   CDP-1,2-dianteisopentadecanoylglycerol (12-methyl-tetradecanoyl, anteiso-C15) + Glycerol 3-phosphate => CMP + H+ + Phosphatidylglycerophosphate (12-methyl-tetradecanoyl, anteiso-C15)  (cytoplasm)
   Genes: HPPN120_RS02115 or WP_014536879.1
   MetaNetX MNXR28720

86. anteisopentadecanoyl-Phosphatidylglycerophosphate phosphohydrolase (PGPPAI15), EC 3.1.3.27
   H2O + Phosphatidylglycerophosphate (12-methyl-tetradecanoyl, anteiso-C15) => Phosphatidylglycerol (12-methyl-tetradecanoyl, anteiso-C15) + phosphate  (cytoplasm)
   Genes: WP_001032171.1 or HPPN120_RS03480
   MetaNetX MNXR28726

87. anteisopentadecanoyl-CDPdiacylglycerol-serine O-phosphatidyltransferase (PSSAAI15), EC 2.7.8.8
   CDP-1,2-dianteisopentadecanoylglycerol (12-methyl-tetradecanoyl, anteiso-C15) + L-serine => CMP + H+ + Phosphatidylserine (12-methyl-tetradecanoyl, anteiso-C15)  (cytoplasm)
   Genes: WP_001122213.1 or HPPN120_RS01840
   MetaNetX MNXR28687

88. anteisopentadecanoyl-phosphatidylserine decarboxylase (PSDAI15), EC 4.1.1.65
   H+ + Phosphatidylserine (12-methyl-tetradecanoyl, anteiso-C15) => CO2 + Phosphatidylethanolamine (12-methyl-tetradecanoyl, anteiso-C15)  (cytoplasm)
   Genes: WP_000226195.1
   MetaNetX MNXR28693

89. anteisoheptadecanoyl-glycerol-3-phosphate O-acyltransferase (G3PATAI17), EC 2.3.1.15
   fa12coa,Anteiso-C17:0 CoA Anteisoheptadecanoyl-CoA + Glycerol 3-phosphate => 1-anteisoheptadecanoyl-sn-glycerol 3-phosphate (14-methyl-hexadecanoyl, anteiso-C17) + CoA  (cytoplasm)
   Genes: WP_041200355.1 or (HPPN120_RS00980 and HPPN120_RS07140)
   MetaNetX MNXR28663

90. anteisoheptadecanoyl-1-acylglycerol-3-phosphate O-acyltransferase (ACOAAGPATAI17), EC 2.3.1.51
   1-anteisoheptadecanoyl-sn-glycerol 3-phosphate (14-methyl-hexadecanoyl, anteiso-C17) + fa12coa,Anteiso-C17:0 CoA Anteisoheptadecanoyl-CoA => CoA + 1,2-dianteisoheptadecanoyl-sn-glycerol 3-phosphate (14-methyl-hexadecanoyl, anteiso-C17)  (cytoplasm)
   Genes: HPPN120_RS06410 or WP_000841294.1
   MetaNetX MNXR28671

91. anteisoheptadecanoyl-phosphatidate cytidylyltransferase (DASYNAI17), EC 2.7.7.41
   CTP + H+ + 1,2-dianteisoheptadecanoyl-sn-glycerol 3-phosphate (14-methyl-hexadecanoyl, anteiso-C17) => CDP-1,2-dianteisoheptadecanoylglycerol (14-methyl-hexadecanoyl, anteiso-C17) + Diphosphate  (cytoplasm)
   Genes: WP_000656930.1 or HPPN120_RS01050
   MetaNetX MNXR80502

92. anteisoheptadecanoyl-CDPdiacylglycerolsn-glycerol-3-phosphate 3-phosphatidyltransferase (PGSAAI17), EC 2.7.8.5
   CDP-1,2-dianteisoheptadecanoylglycerol (14-methyl-hexadecanoyl, anteiso-C17) + Glycerol 3-phosphate => CMP + H+ + Phosphatidylglycerophosphate (14-methyl-hexadecanoyl, anteiso-C17)  (cytoplasm)
   Genes: HPPN120_RS02115 or WP_014536879.1
   MetaNetX MNXR28717

93. anteisoheptadecanoyl-Phosphatidylglycerophosphate phosphohydrolase (PGPPAI17), EC 3.1.3.27
   H2O + Phosphatidylglycerophosphate (14-methyl-hexadecanoyl, anteiso-C17) => Phosphatidylglycerol (14-methyl-hexadecanoyl, anteiso-C17) + phosphate  (cytoplasm)
   Genes: WP_001032171.1 or HPPN120_RS03480
   MetaNetX MNXR28723

94. anteisoheptadecanoyl-CDPdiacylglycerol-serine O-phosphatidyltransferase (PSSAAI17), EC 2.7.8.8
   CDP-1,2-dianteisoheptadecanoylglycerol (14-methyl-hexadecanoyl, anteiso-C17) + L-serine => CMP + H+ + Phosphatidylserine (14-methyl-hexadecanoyl, anteiso-C17)  (cytoplasm)
   Genes: WP_001122213.1 or HPPN120_RS01840
   MetaNetX MNXR28684

95. anteisoheptadecanoyl-phosphatidylserine decarboxylase (PSDAI17), EC 4.1.1.65
   H+ + Phosphatidylserine (14-methyl-hexadecanoyl, anteiso-C17) => CO2 + Phosphatidylethanolamine (14-methyl-hexadecanoyl, anteiso-C17)  (cytoplasm)
   Genes: WP_000226195.1
   MetaNetX MNXR28690

96. isotetradecanoyl-glycerol-3-phosphate O-acyltransferase (G3PATI14), EC 2.3.1.15
   Glycerol 3-phosphate + H+ + fa1coa,Iso-C14:0 CoA Isotetradecanoyl-CoA => 1-isotetradecanoyl-sn-glycerol 3-phosphate (12-methyl-tridecanoyl, iso-C14) + CoA  (cytoplasm)
   Genes: WP_041200355.1 or (HPPN120_RS00980 and HPPN120_RS07140)
   MetaNetX MNXR28664

97. isotetradecanoyl-1-acylglycerol-3-phosphate O-acyltransferase (ACOAAGPATI14), EC 2.3.1.51
   1-isotetradecanoyl-sn-glycerol 3-phosphate (12-methyl-tridecanoyl, iso-C14) + fa1coa,Iso-C14:0 CoA Isotetradecanoyl-CoA => CoA + H+ + 1,2-diisotetradecanoyl-sn-glycerol 3-phosphate (12-methyl-tridecanoyl, iso-C14)  (cytoplasm)
   Genes: WP_000841294.1 or HPPN120_RS06410
   MetaNetX MNXR28673

98. isotetradecanoyl-phosphatidate cytidylyltransferase (DASYNI14), EC 2.7.7.41
   CTP + H+ + 1,2-diisotetradecanoyl-sn-glycerol 3-phosphate (12-methyl-tridecanoyl, iso-C14) => CDP-1,2-diisotetradecanoylglycerol (12-methyl-tridecanoyl, iso-C14) + Diphosphate  (cytoplasm)
   Genes: WP_000656930.1 or HPPN120_RS01050
   MetaNetX MNXR80503

99. isotetradecanoyl-CDPdiacylglycerolsn-glycerol-3-phosphate 3-phosphatidyltransferase (PGSAI14), EC 2.7.8.5
   CDP-1,2-diisotetradecanoylglycerol (12-methyl-tridecanoyl, iso-C14) + Glycerol 3-phosphate => CMP + H+ + Phosphatidylglycerophosphate (12-methyltridecanoyl, iso-C14)  (cytoplasm)
   Genes: HPPN120_RS02115 or WP_014536879.1
   MetaNetX MNXR28718

100. isotetradecanoyl-Phosphatidylglycerophosphate phosphohydrolase (PGPPI14), EC 3.1.3.27
   H2O + Phosphatidylglycerophosphate (12-methyltridecanoyl, iso-C14) => Phosphatidylglycerol (12-methyltridecanoyl, iso-C14) + phosphate  (cytoplasm)
   Genes: HPPN120_RS03480 or WP_001032171.1
   MetaNetX MNXR28724

101. isotetradecanoyl-CDPdiacylglycerol-serine O-phosphatidyltransferase (PSSAI14), EC 2.7.8.8
   CDP-1,2-diisotetradecanoylglycerol (12-methyl-tridecanoyl, iso-C14) + L-serine => CMP + H+ + Phosphatidylserine (12-methyl-tridecanoyl, iso-C14)  (cytoplasm)
   Genes: WP_001122213.1 or HPPN120_RS01840
   MetaNetX MNXR28685

102. isotetradecanoyl-phosphatidylserine decarboxylase (PSDI14), EC 4.1.1.65
   H+ + Phosphatidylserine (12-methyl-tridecanoyl, iso-C14) => CO2 + Phosphatidylethanolamine (12-methyl-tridecanoyl, iso-C14)  (cytoplasm)
   Genes: WP_000226195.1
   MetaNetX MNXR28691

103. isopentadecanoyl-glycerol-3-phosphate O-acyltransferase (G3PATI15), EC 2.3.1.15
   Glycerol 3-phosphate + H+ + fa3coa,Iso-C15:0 CoA Isopentadecanoyl-CoA => 1-isopentadecanoyl-sn-glycerol 3-phosphate (13-methyl-tetradecanoyl, iso-C15) + CoA  (cytoplasm)
   Genes: WP_041200355.1 or (HPPN120_RS07140 and HPPN120_RS00980)
   MetaNetX MNXR28665

104. isopentadecanoyl-1-acylglycerol-3-phosphate O-acyltransferase (ACOAAGPATI15), EC 2.3.1.51
   1-isopentadecanoyl-sn-glycerol 3-phosphate (13-methyl-tetradecanoyl, iso-C15) + fa3coa,Iso-C15:0 CoA Isopentadecanoyl-CoA => CoA + H+ + 1,2-diisopentadecanoyl-sn-glycerol 3-phosphate (13-methyl-tetradecanoyl, iso-C15)  (cytoplasm)
   Genes: WP_000841294.1 or HPPN120_RS06410
   MetaNetX MNXR28674

105. isopentadecanoyl-phosphatidate cytidylyltransferase (DASYNI15), EC 2.7.7.41
   CTP + H+ + 1,2-diisopentadecanoyl-sn-glycerol 3-phosphate (13-methyl-tetradecanoyl, iso-C15) => CDP-1,2-diisopentadecanoylglycerol (13-methyl-tetradecanoyl, iso-C15) + Diphosphate  (cytoplasm)
   Genes: HPPN120_RS01050 or WP_000656930.1
   MetaNetX MNXR80504

106. isopentadecanoyl-CDPdiacylglycerolsn-glycerol-3-phosphate 3-phosphatidyltransferase (PGSAI15), EC 2.7.8.5
   CDP-1,2-diisopentadecanoylglycerol (13-methyl-tetradecanoyl, iso-C15) + Glycerol 3-phosphate => CMP + H+ + Phosphatidylglycerophosphate (13-methyltetradecanoyl, iso-C15)  (cytoplasm)
   Genes: WP_014536879.1 or HPPN120_RS02115
   MetaNetX MNXR28719

107. isopentadecanoyl-Phosphatidylglycerophosphate phosphohydrolase (PGPPI15), EC 3.1.3.27
   H2O + Phosphatidylglycerophosphate (13-methyltetradecanoyl, iso-C15) => Phosphatidylglycerol (13-methyltetradecanoyl, iso-C15) + phosphate  (cytoplasm)
   Genes: HPPN120_RS03480 or WP_001032171.1
   MetaNetX MNXR28725

108. isopentadecanoyl-CDPdiacylglycerol-serine O-phosphatidyltransferase (PSSAI15), EC 2.7.8.8
   CDP-1,2-diisopentadecanoylglycerol (13-methyl-tetradecanoyl, iso-C15) + L-serine => CMP + H+ + Phosphatidylserine (13-methyl-tetradecanoyl, iso-C15)  (cytoplasm)
   Genes: HPPN120_RS01840 or WP_001122213.1
   MetaNetX MNXR28686

109. isopentadecanoyl-phosphatidylserine decarboxylase (PSDI15), EC 4.1.1.65
   H+ + Phosphatidylserine (13-methyl-tetradecanoyl, iso-C15) => CO2 + Phosphatidylethanolamine (13-methyl-tetradecanoyl, iso-C15)  (cytoplasm)
   Genes: WP_000226195.1
   MetaNetX MNXR28692

110. isohexadecanoyl-glycerol-3-phosphate O-acyltransferase (G3PATI16), EC 2.3.1.15
   Glycerol 3-phosphate + H+ + fa6coa,Iso-C16:0 CoA Isohexadecanoyl-CoA => 1-isohexadecanoyl-sn-glycerol 3-phosphate (14-methyl-pentadecanoyl, iso-C16) + CoA  (cytoplasm)
   Genes: WP_041200355.1 or (HPPN120_RS07140 and HPPN120_RS00980)
   MetaNetX MNXR28667

111. isohexadecanoyl-1-acylglycerol-3-phosphate O-acyltransferase (ACOAAGPATI16), EC 2.3.1.51
   1-isohexadecanoyl-sn-glycerol 3-phosphate (14-methyl-pentadecanoyl, iso-C16) + fa6coa,Iso-C16:0 CoA Isohexadecanoyl-CoA => CoA + H+ + 1,2-diisohexadecanoyl-sn-glycerol 3-phosphate (14-methyl-pentadecanoyl, iso-C16)  (cytoplasm)
   Genes: WP_000841294.1 or HPPN120_RS06410
   MetaNetX MNXR28676

112. isohexadecanoyl-phosphatidate cytidylyltransferase (DASYNI16), EC 2.7.7.41
   CTP + H+ + 1,2-diisohexadecanoyl-sn-glycerol 3-phosphate (14-methyl-pentadecanoyl, iso-C16) => CDP-1,2-diisohexadecanoylglycerol (14-methyl-pentadecanoyl, iso-C16) + Diphosphate  (cytoplasm)
   Genes: WP_000656930.1 or HPPN120_RS01050
   MetaNetX MNXR80506

113. isohexadecanoyl-CDPdiacylglycerolsn-glycerol-3-phosphate 3-phosphatidyltransferase (PGSAI16), EC 2.7.8.5
   CDP-1,2-diisohexadecanoylglycerol (14-methyl-pentadecanoyl, iso-C16) + Glycerol 3-phosphate => CMP + H+ + Phosphatidylglycerophosphate (14-methylpentadecanoyl, iso-C16)  (cytoplasm)
   Genes: HPPN120_RS02115 or WP_014536879.1
   MetaNetX MNXR28721

114. isohexadecanoyl-Phosphatidylglycerophosphate phosphohydrolase (PGPPI16), EC 3.1.3.27
   H2O + Phosphatidylglycerophosphate (14-methylpentadecanoyl, iso-C16) => Phosphatidylglycerol (14-methylpentadecanoyl, iso-C16) + phosphate  (cytoplasm)
   Genes: WP_001032171.1 or HPPN120_RS03480
   MetaNetX MNXR28727

115. isohexadecanoyl-CDPdiacylglycerol-serine O-phosphatidyltransferase (PSSAI16), EC 2.7.8.8
   CDP-1,2-diisohexadecanoylglycerol (14-methyl-pentadecanoyl, iso-C16) + L-serine => CMP + H+ + Phosphatidylserine (14-methyl-pentadecanoyl, iso-C16)  (cytoplasm)
   Genes: HPPN120_RS01840 or WP_001122213.1
   MetaNetX MNXR28688

116. isohexadecanoyl-phosphatidylserine decarboxylase (PSDI16), EC 4.1.1.65
   H+ + Phosphatidylserine (14-methyl-pentadecanoyl, iso-C16) => CO2 + Phosphatidylethanolamine (14-methyl-pentadecanoyl, iso-C16)  (cytoplasm)
   Genes: WP_000226195.1
   MetaNetX MNXR28694

117. isoheptadecanoyl-glycerol-3-phosphate O-acyltransferase (G3PATI17), EC 2.3.1.15
   Glycerol 3-phosphate + fa11coa, Iso-C17:0 CoA Isoheptadecanoyl-CoA => 1-isoheptadecanoyl-sn-glycerol 3-phosphate (15-methyl-hexadecanoyl, iso-C17) + CoA  (cytoplasm)
   Genes: WP_041200355.1 or (HPPN120_RS00980 and HPPN120_RS07140)
   MetaNetX MNXR28662

118. isoheptadecanoyl-1-acylglycerol-3-phosphate O-acyltransferase (ACOAAGPATI17), EC 2.3.1.51
   1-isoheptadecanoyl-sn-glycerol 3-phosphate (15-methyl-hexadecanoyl, iso-C17) + fa11coa, Iso-C17:0 CoA Isoheptadecanoyl-CoA => CoA + 1,2-diisoheptadecanoyl-sn-glycerol 3-phosphate (15-methyl-hexadecanoyl, iso-C17)  (cytoplasm)
   Genes: HPPN120_RS06410 or WP_000841294.1
   MetaNetX MNXR28672

119. isoheptadecanoyl-phosphatidate cytidylyltransferase (DASYNI17), EC 2.7.7.41
   CTP + H+ + 1,2-diisoheptadecanoyl-sn-glycerol 3-phosphate (15-methyl-hexadecanoyl, iso-C17) => CDP-1,2-diisoheptadecanoylglycerol (15-methyl-hexadecanoyl, iso-C17) + Diphosphate  (cytoplasm)
   Genes: HPPN120_RS01050 or WP_000656930.1
   MetaNetX MNXR80501

120. isoheptadecanoyl-CDPdiacylglycerolsn-glycerol-3-phosphate 3-phosphatidyltransferase (PGSAI17), EC 2.7.8.5
   CDP-1,2-diisoheptadecanoylglycerol (15-methyl-hexadecanoyl, iso-C17) + Glycerol 3-phosphate => CMP + H+ + Phosphatidylglycerophosphate (15-methyl-hexadecanoyl, iso-C17)  (cytoplasm)
   Genes: HPPN120_RS02115 or WP_014536879.1
   MetaNetX MNXR28716

121. isoheptadecanoyl-Phosphatidylglycerophosphate phosphohydrolase (PGPPI17), EC 3.1.3.27
   H2O + Phosphatidylglycerophosphate (15-methyl-hexadecanoyl, iso-C17) => Phosphatidylglycerol (15-methyl-hexadecanoyl, iso-C17) + phosphate  (cytoplasm)
   Genes: WP_001032171.1 or HPPN120_RS03480
   MetaNetX MNXR28722

122. isoheptadecanoyl-CDPdiacylglycerol-serine O-phosphatidyltransferase (PSSAI17), EC 2.7.8.8
   CDP-1,2-diisoheptadecanoylglycerol (15-methyl-hexadecanoyl, iso-C17) + L-serine => CMP + H+ + Phosphatidylserine (15-methyl-hexadecanoyl, iso-C17)  (cytoplasm)
   Genes: WP_001122213.1 or HPPN120_RS01840
   MetaNetX MNXR28683

123. isoheptadecanoyl-phosphatidylserine decarboxylase (PSDI17), EC 4.1.1.65
   H+ + Phosphatidylserine (15-methyl-hexadecanoyl, iso-C17) => CO2 + Phosphatidylethanolamine (15-methyl-hexadecanoyl, iso-C17)  (cytoplasm)
   Genes: WP_000226195.1
   MetaNetX MNXR28689

124. Glycerol-3-Phosphate Dehydrogenase (NAD) (G3PD1), EC 1.1.1.94
   Glycerol 3-phosphate + NAD+ <=> Dihydroxyacetone phosphate + H+ + NADH  (cytoplasm)
   Genes: HPPN120_RS04580 or HPPN120_RS04580
   MetaNetX MNXR2438

125. glycerol-3-phosphate dehydrogenase (NADP) (G3PD2), EC 1.1.1.94
   Glycerol 3-phosphate + NADP+ => Dihydroxyacetone phosphate + H+ + NADPH  (cytoplasm)
   Genes: HPPN120_RS04580 or HPPN120_RS04580
   Rhea 11099; KEGG R00844; MetaNetX MNXR99877

126. Phosphatidylserine syntase (n-C14:0) (PSSA140), EC 2.7.8.8
   CDP-1,2-ditetradecanoylglycerol + L-serine => CMP + H+ + phosphatidylserine (ditetradecanoyl, n-C14:0)  (cytoplasm)
   Genes: HPPN120_RS01840 or WP_001122213.1
   MetaNetX MNXR69813

127. Phosphatidylserine decarboxylase (n-C14:0) (PSD140), EC 4.1.1.65
   H+ + phosphatidylserine (ditetradecanoyl, n-C14:0) => CO2 + phosphatidylethanolamine (ditetradecanoyl, n-C14:0)  (cytoplasm)
   Genes: WP_000226195.1
   MetaNetX MNXR69802

128. N-Acyl-L-amino-acid amidohydrolase (ALAAH)
   N-Acyl-L-amino acid + H2O <=> R total + H+ + L-2-Amino acid  (cytoplasm)
   Genes: WP_000339219.1

129. 6-carboxyhexanoate-CoA ligase (CHCOAL), EC 6.2.1.14
   ATP + CoA + Pimelate => AMP + Pimeloyl-CoA + Diphosphate  (cytoplasm)
   MetaNetX MNXR1141

130. Choline dehydrogenase (NADP) (CHOLDH)
   Choline + NADP+ <=> betaine aldehyde + H+ + NADPH  (cytoplasm)
   Genes: HPPN120_RS05165

131. diacylglycerol kinase (n-C12:0) (DAGK120), EC 2.7.1.107
   1,2-Diacyl-sn-glycerol (didodecanoyl, n-C12:0) + ATP => ADP + H+ + 1,2-didodecanoyl-sn-glycerol 3-phosphate  (cytoplasm)
   Genes: HPPN120_RS03085 or WP_001279246.1
   MetaNetX MNXR94179

132. diacylglycerol kinase (n-C14:0) (DAGK140), EC 2.7.1.107
   1,2-Diacyl-sn-glycerol (ditetradecanoyl, n-C14:0) + ATP => ADP + H+ + 1,2-ditetradecanoyl-sn-glycerol 3-phosphate  (cytoplasm)
   Genes: HPPN120_RS03085 or WP_001279246.1
   MetaNetX MNXR94180

133. diacylglycerol kinase (n-C14:1) (DAGK141), EC 2.7.1.107
   1,2-Diacyl-sn-glycerol (ditetradec-7-enoyl, n-C14:1) + ATP => ADP + H+ + 1,2-ditetradec-7-enoyl-sn-glycerol 3-phosphate  (cytoplasm)
   Genes: HPPN120_RS03085 or WP_001279246.1
   MetaNetX MNXR94181

134. diacylglycerol kinase (n-C16:0) (DAGK160), EC 2.7.1.107
   1,2-Diacyl-sn-glycerol (dihexadecanoyl, n-C16:0) + ATP => ADP + H+ + 1,2-dihexadecanoyl-sn-glycerol 3-phosphate  (cytoplasm)
   Genes: HPPN120_RS03085 or WP_001279246.1
   MetaNetX MNXR82117

135. diacylglycerol kinase (n-C16:1) (DAGK161), EC 2.7.1.107
   1,2-Diacyl-sn-glycerol (dihexadec-9-enoyl, n-C16:1) + ATP => ADP + H+ + 1,2-dihexadec-9-enoyl-sn-glycerol 3-phosphate  (cytoplasm)
   Genes: HPPN120_RS03085 or WP_001279246.1
   MetaNetX MNXR94182

136. diacylglycerol kinase (n-C18:0) (DAGK180), EC 2.7.1.107
   1,2-Diacyl-sn-glycerol (dioctadecanoyl, n-C18:0) + ATP => ADP + H+ + 1,2-dioctadecanoyl-sn-glycerol 3-phosphate  (cytoplasm)
   Genes: WP_001279246.1 or HPPN120_RS03085
   MetaNetX MNXR94183

137. diacylglycerol kinase (n-C18:1) (DAGK181), EC 2.7.1.107
   1,2-Diacyl-sn-glycerol (dioctadec-11-enoyl, n-C18:1) + ATP => ADP + H+ + 1,2-dioctadec-11-enoyl-sn-glycerol 3-phosphate  (cytoplasm)
   Genes: HPPN120_RS03085 or WP_001279246.1
   MetaNetX MNXR94184

138. Ethanolamine-Phosphate Cytidylyltransferase (EPCTX), EC 2.7.7.14
   (2-Aminoethyl)phosphonate + CTP + H+ => CMP-2-aminoethylphosphonate + Diphosphate  (cytoplasm)
   Genes: HPPN120_RS06355

139. Phosphatidylcholine:Sterol O-Acyltransferase (HMR_0634), EC 2.3.1.43
   cholesterol + Phosphatidylcholine => lysophosphatidylcholine + cholesterol ester  (cytoplasm)
   Genes: HPPN120_RS02840 or WP_000491844.1
   Rhea 21207; KEGG R02114

140. Lysolecithin 2,3-acylmutase (LPCHOL23AM)
   2-Acyl-Sn-Glycero-3-Phosphocholine <=> lysophosphatidylcholine  (cytoplasm)
   Genes: WP_000688357.1 or HPPN120_RS06065 or HPPN120_RS00360

141. anteisoheptadecanoyl-Diacylglycerol kinase (IAHDGK), EC 2.7.1.107
   1,2-Dianteisoheptadecanoyl-sn-glycerol + ATP => ADP + H+ + 1,2-dianteisoheptadecanoyl-sn-glycerol 3-phosphate (14-methyl-hexadecanoyl, anteiso-C17)  (cytoplasm)
   Genes: WP_001279246.1 or HPPN120_RS03085
   MetaNetX MNXR28711

142. anteisopentadecanoyl-Diacylglycerol kinase (IAPDGK), EC 2.7.1.107
   1,2-Dianteisopentadecanoyl-sn-glycerol + ATP => ADP + H+ + 1,2-dianteisopentadecanoyl-sn-glycerol 3-phosphate (12-methyl-tetradecanoyl, anteiso-C15)  (cytoplasm)
   Genes: HPPN120_RS03085 or WP_001279246.1
   MetaNetX MNXR28714

143. isoheptadecanoyl-Diacylglycerol kinase (IHDGK), EC 2.7.1.107
   1,2-Diisoheptadecanoyl-sn-glycerol + ATP => ADP + H+ + 1,2-diisoheptadecanoyl-sn-glycerol 3-phosphate (15-methyl-hexadecanoyl, iso-C17)  (cytoplasm)
   Genes: HPPN120_RS03085 or WP_001279246.1
   MetaNetX MNXR28710

144. isohexadecanoyl-Diacylglycerol kinase (IHXDGK), EC 2.7.1.107
   1,2-Diisohexadecanoyl-sn-glycerol + ATP => ADP + H+ + 1,2-diisohexadecanoyl-sn-glycerol 3-phosphate (14-methyl-pentadecanoyl, iso-C16)  (cytoplasm)
   Genes: WP_001279246.1 or HPPN120_RS03085
   MetaNetX MNXR28715

145. isopentadecanoyl-Diacylglycerol kinase (IPDGK), EC 2.7.1.107
   1,2-Diisopentadecanoyl-sn-glycerol + ATP => ADP + H+ + 1,2-diisopentadecanoyl-sn-glycerol 3-phosphate (13-methyl-tetradecanoyl, iso-C15)  (cytoplasm)
   Genes: HPPN120_RS03085 or WP_001279246.1
   MetaNetX MNXR28713

146. isotetradecanoyl-Diacylglycerol kinase (ITDGK), EC 2.7.1.107
   1,2-Diisotetradecanoyl-sn-glycerol + ATP => ADP + H+ + 1,2-diisotetradecanoyl-sn-glycerol 3-phosphate (12-methyl-tridecanoyl, iso-C14)  (cytoplasm)
   Genes: WP_001279246.1 or HPPN120_RS03085
   MetaNetX MNXR28712

147. CTP:N-methylethanolamine-phosphate cytidylyltransferase (MEAPCT)
   N-methylethanolaminium phosphate(1-) + CTP + H+ <=> CDP-N-methylethanolamine + Diphosphate  (cytoplasm)
   Genes: HPPN120_RS02100

148. Phosphoethanolamine Cytidyltransferase (PETHCT), EC 2.7.7.14
   CTP + O-phosphonatoethanaminium(1-) + H+ => CDP-ethanolamine(1-) + Diphosphate  (cytoplasm)
   Genes: HPPN120_RS06355
   Rhea 24595; KEGG R02038; MetaNetX MNXR102498

149. Alkyl Acylglycerol Phosphoethanolamine Transferase (AGLPET)
   1-alkyl 2-acylglycerol + CDP-ethanolamine(1-) + H+ => 1-alkyl 2-acylglycerol 3-phosphoethanolamine + CMP + H2O  (cytoplasm)
   Genes: WP_000967130.1 or HPPN120_RS02315